One subsystem of filtered-Reactions.tbl (DriesClose/Validation-PaRMMoSaHN), a genome-scale metabolic model of an organism or community that the file does not name: 3 reactions and 6 genes.

reaction | equation | compartment | EC | gene rule | PMID
beta-alanine:2-oxoglutarate aminotransferase | 2-Oxoglutarate + beta-Alanine <-> L-Glutamate + 3-Oxopropanoate | cytosol | 2.6.1.19 | HFBJIN_10025 or HFBJIN_22345 | -
4-Aminobutanoate:2-oxoglutarate aminotransferase | 2-Oxoglutarate + GABA <-> L-Glutamate + 4-Oxobutanoate | cytosol | 2.6.1.19 | HFBJIN_22345 | -
Succinate-semialdehyde:NADP+ oxidoreductase | H2O + NADP + 4-Oxobutanoate -> 2 H+ + NADPH + Succinate | cytosol | 1.2.1.79 | HFBJIN_04055 or HFBJIN_11770 or HFBJIN_13430 or HFBJIN_25270 | -

Genes: HFBJIN_04055, HFBJIN_11770, HFBJIN_13430, HFBJIN_25270, HFBJIN_10025, HFBJIN_22345

Subsystem: 4-aminobutanoate degradation II